AGORA2 Escherichia coli str K 12 substr DH10B: Tyrosine metabolism
Organism: Escherichia coli str K 12 substr DH10B
6 reactions and 7 genes.

reaction | equation | compartment | EC | gene rule | PMID
Arogenate dehydrogenase (NAD+) | L-Arogenate + NAD+ <=> CO2 + NADH + L-tyrosine | cytosol | 1.3.1.43 | 316385.7.2791_10_23.peg | -
2-iminoacetate synthase | S-Adenosyl-L-methionine + NADPH + L-tyrosine <=> 5-Deoxyadenosine + H+ + Iminoglycine + L-methionine + NADP+ + p-Cresol | cytosol | - | 316385.7.4206.peg | -
Tyrosine Transaminase | 2-Oxoglutarate + L-tyrosine <=> 3-(4-hydroxyphenyl)pyruvate + L-glutamate | cytosol | 2.6.1.1, 2.6.1.5, 2.6.1.57, 2.6.1.9 | 316385.7.1010_21.peg or 316385.7.2185_20.peg or 316385.7.4276_16.peg | -
prephenate dehydrogenase | NAD+ + Prephenate => 3-(4-hydroxyphenyl)pyruvate + CO2 + NADH | cytosol | 1.3.1.12 | 316385.7.2791_10_23.peg | -
PrephenateNADP+ oxidoreductase(decarboxylating) | NADP+ + Prephenate => 3-(4-hydroxyphenyl)pyruvate + CO2 + NADPH | cytosol | 1.3.1.13 | ECDH10B_RS14090 | -
Tyramine:Oxygen Oxidoreductase (Deaminating) (Flavin-Containing) (Cytosol) | H2O + O2 + Tyramine => (4-hydroxyphenyl)acetaldehyde + Hydrogen peroxide + Ammonium | cytosol | 1.4.3.21, 1.4.3.4, 1.4.9.2, 1.4.99.4 | ECDH10B_RS07770 | -

Genes: 316385.7.4206.peg, 316385.7.2791_10_23.peg, ECDH10B_RS14090, ECDH10B_RS07770, 316385.7.1010_21.peg, 316385.7.2185_20.peg, 316385.7.4276_16.peg